One subsystem of Path2Models BMID000000140349, a genome-scale metabolic model of Neisseria meningitidis (strain alpha14): 7 reactions and 7 genes.
The model assigns no subsystems; reactions are grouped by the KEGG pathway of their KEGG reaction, so a group may be only a fragment of its pathway. Arrows are two-way because the pipeline did not curate directions.

reaction | equation | compartment | EC | gene rule | PMID
5,10-Methylenetetrahydrofolate:glycine hydroxymethyltransferase | (6R)-5,10-methylenetetrahydrofolate + H2O + glycine <=> L-serine + (6S)-5,6,7,8-tetrahydrofolate | intracellular | 2.1.2.1 | NMO_0956 or NMO_0457 or MetaCyc_GJMX_955_MONOMER | -
alpha-Aminopropiononitrile aminohydrolase | H(+) + 2 H2O + alpha-aminopropionitrile <=> NH4(+) + alanine | intracellular | 3.5.5.1 | NMO_1599 | -
L-Asparagine amidohydrolase | NH4(+) + L-aspartate(1-) <=> L-asparagine zwitterion + H2O | intracellular | 3.5.1.1, 3.5.1.38, 3.5.5.4 | NMO_1507 or MetaCyc_GJMX_1504_MONOMER | -
L-aspartate:ammonia ligase (AMP-forming) | H(+) + diphosphate(3-) + AMP + L-asparagine zwitterion <=> NH4(+) + ATP + L-aspartate(1-) | intracellular | 6.3.1.1, 6.3.5.4 | NMO_1507 | -
gamma-Amino-gamma-cyanobutanoate aminohydrolase | 2 H2O + gamma-Amino-gamma-cyanobutanoate <=> NH4(+) + glutamate(1-) | intracellular | 3.5.5.1 | NMO_1599 | -
(5-Glutamyl)-peptide:amino-acid 5-glutamyltransferase | H2O + gamma-Glutamyl-beta-cyanoalanine <=> H(+) + 3-cyano-L-alaninate + L-glutamate | intracellular | 2.3.2.2 | NMO_0957 | -
gamma-Glutamyl-beta-aminopropiononitrile amidohydrolase | H2O + gamma-glutamyl-beta-aminopropiononitrile <=> β-aminopropionitrile + L-glutamate | intracellular | 2.3.2.2 | NMO_0957 | -

Subsystem: Cyanoamino acid metabolism